hypotaurine degradation in an organism or community that the file does not name
Subsystem of Andres (Talon-Jost/SynCom), a genome-scale metabolic model of an organism or community that the file does not name. It holds 24 reactions and 35 genes.

- H2O + NADP + 2,5-Dioxopentanoate ⇌ 2 H+ + 2-Oxoglutarate + NADPH in the cytosol. 2,5-dioxopentanoate:NADP+ 5-oxidoreductase (EC 1.2.1.26), encoded by gnl_DSMZ_unitig_0_quiver_consensus_1266793_1265372 or gnl_DSMZ_unitig_0_quiver_consensus_1271596_1270181 or gnl_DSMZ_unitig_0_quiver_consensus_2336076_2337554 or gnl_DSMZ_unitig_0_quiver_consensus_240730_242166 or gnl_DSMZ_unitig_0_quiver_consensus_2675802_2677316 or gnl_DSMZ_unitig_0_quiver_consensus_3129301_3130752 or gnl_DSMZ_unitig_0_quiver_consensus_3474543_3475964 or gnl_DSMZ_unitig_0_quiver_consensus_3929091_3930542 or gnl_DSMZ_unitig_0_quiver_consensus_398703_397282 or gnl_DSMZ_unitig_0_quiver_consensus_4062040_4060589 or gnl_DSMZ_unitig_0_quiver_consensus_4098407_4096932 or gnl_DSMZ_unitig_0_quiver_consensus_4192410_4190968 or gnl_DSMZ_unitig_0_quiver_consensus_4339104_4340543 or gnl_DSMZ_unitig_0_quiver_consensus_4456530_4457885 or gnl_DSMZ_unitig_0_quiver_consensus_5575875_5574460 or gnl_DSMZ_unitig_0_quiver_consensus_5932850_5931411 or gnl_DSMZ_unitig_0_quiver_consensus_6231957_6233459 or gnl_DSMZ_unitig_0_quiver_consensus_6529508_6530965 or gnl_DSMZ_unitig_0_quiver_consensus_6630116_6631471 or gnl_DSMZ_unitig_0_quiver_consensus_6859512_6858040 or gnl_DSMZ_unitig_0_quiver_consensus_819159_820610 or gnl_DSMZ_unitig_0_quiver_consensus_839521_840966.
- H2O + NAD + Acetaldehyde → 2 H+ + NADH + Acetate in the cytosol. Acetaldehyde:NAD+ oxidoreductase (EC 1.2.1.5), encoded by gnl_DSMZ_unitig_0_quiver_consensus_1266793_1265372 or gnl_DSMZ_unitig_0_quiver_consensus_1271596_1270181 or gnl_DSMZ_unitig_0_quiver_consensus_2336076_2337554 or gnl_DSMZ_unitig_0_quiver_consensus_240730_242166 or gnl_DSMZ_unitig_0_quiver_consensus_2675802_2677316 or gnl_DSMZ_unitig_0_quiver_consensus_3129301_3130752 or gnl_DSMZ_unitig_0_quiver_consensus_3474489_3475952 or gnl_DSMZ_unitig_0_quiver_consensus_3929091_3930542 or gnl_DSMZ_unitig_0_quiver_consensus_398703_397282 or gnl_DSMZ_unitig_0_quiver_consensus_4062040_4060589 or gnl_DSMZ_unitig_0_quiver_consensus_4098407_4096932 or gnl_DSMZ_unitig_0_quiver_consensus_4192410_4190968 or gnl_DSMZ_unitig_0_quiver_consensus_4339104_4340543 or gnl_DSMZ_unitig_0_quiver_consensus_5575875_5574460 or gnl_DSMZ_unitig_0_quiver_consensus_5932850_5931411 or gnl_DSMZ_unitig_0_quiver_consensus_6231957_6233459 or gnl_DSMZ_unitig_0_quiver_consensus_6529508_6530965 or gnl_DSMZ_unitig_0_quiver_consensus_6630116_6631471 or gnl_DSMZ_unitig_0_quiver_consensus_6859512_6858040.
- 2 H+ + NADH + beta-Alanine ⇌ H2O + NAD + 3-Aminopropanal in the cytosol. 3-aminopropanal:NAD+ oxidoreductase (EC 1.2.1.19, 1.5.1.35), encoded by gnl_DSMZ_unitig_0_quiver_consensus_1266793_1265372 or gnl_DSMZ_unitig_0_quiver_consensus_1271596_1270181 or gnl_DSMZ_unitig_0_quiver_consensus_2336076_2337554 or gnl_DSMZ_unitig_0_quiver_consensus_240730_242166 or gnl_DSMZ_unitig_0_quiver_consensus_2675802_2677316 or gnl_DSMZ_unitig_0_quiver_consensus_3129301_3130752 or gnl_DSMZ_unitig_0_quiver_consensus_3474489_3475952 or gnl_DSMZ_unitig_0_quiver_consensus_3929091_3930542 or gnl_DSMZ_unitig_0_quiver_consensus_398703_397282 or gnl_DSMZ_unitig_0_quiver_consensus_4062040_4060589 or gnl_DSMZ_unitig_0_quiver_consensus_4098407_4096932 or gnl_DSMZ_unitig_0_quiver_consensus_4192410_4190968 or gnl_DSMZ_unitig_0_quiver_consensus_4339104_4340543 or gnl_DSMZ_unitig_0_quiver_consensus_5575875_5574460 or gnl_DSMZ_unitig_0_quiver_consensus_5932850_5931411 or gnl_DSMZ_unitig_0_quiver_consensus_6231957_6233459 or gnl_DSMZ_unitig_0_quiver_consensus_6529508_6530965 or gnl_DSMZ_unitig_0_quiver_consensus_6630116_6631471 or gnl_DSMZ_unitig_0_quiver_consensus_6859512_6858040.
- H2O + NAD + D-Glyceraldehyde → 2 H+ + NADH + Glycerate in the cytosol. D-Glyceraldehyde:NAD+ oxidoreductase (EC 1.2.1.3, 1.1.1.70), encoded by gnl_DSMZ_unitig_0_quiver_consensus_1266793_1265372 or gnl_DSMZ_unitig_0_quiver_consensus_1271596_1270181 or gnl_DSMZ_unitig_0_quiver_consensus_2336076_2337554 or gnl_DSMZ_unitig_0_quiver_consensus_240730_242166 or gnl_DSMZ_unitig_0_quiver_consensus_2675802_2677316 or gnl_DSMZ_unitig_0_quiver_consensus_3129301_3130752 or gnl_DSMZ_unitig_0_quiver_consensus_3474543_3475964 or gnl_DSMZ_unitig_0_quiver_consensus_3929091_3930542 or gnl_DSMZ_unitig_0_quiver_consensus_398718_397255 or gnl_DSMZ_unitig_0_quiver_consensus_4062040_4060589 or gnl_DSMZ_unitig_0_quiver_consensus_4098407_4096932 or gnl_DSMZ_unitig_0_quiver_consensus_4192410_4190968 or gnl_DSMZ_unitig_0_quiver_consensus_4339104_4340543 or gnl_DSMZ_unitig_0_quiver_consensus_5575875_5574460 or gnl_DSMZ_unitig_0_quiver_consensus_6231957_6233459 or gnl_DSMZ_unitig_0_quiver_consensus_6529508_6530965 or gnl_DSMZ_unitig_0_quiver_consensus_6630116_6631471 or gnl_DSMZ_unitig_0_quiver_consensus_6859512_6858040.
- H2O + NADP + 4-Aminobutanal → 2 H+ + NADPH + GABA in the cytosol. 4-Aminobutyraldehyde:NAD+ oxidoreductase (EC 1.2.1.3, 1.1.1.70), encoded by gnl_DSMZ_unitig_0_quiver_consensus_1266793_1265372 or gnl_DSMZ_unitig_0_quiver_consensus_1271596_1270181 or gnl_DSMZ_unitig_0_quiver_consensus_2336076_2337554 or gnl_DSMZ_unitig_0_quiver_consensus_240730_242166 or gnl_DSMZ_unitig_0_quiver_consensus_2675802_2677316 or gnl_DSMZ_unitig_0_quiver_consensus_3129301_3130752 or gnl_DSMZ_unitig_0_quiver_consensus_3474543_3475964 or gnl_DSMZ_unitig_0_quiver_consensus_3929091_3930542 or gnl_DSMZ_unitig_0_quiver_consensus_398718_397255 or gnl_DSMZ_unitig_0_quiver_consensus_4062040_4060589 or gnl_DSMZ_unitig_0_quiver_consensus_4098407_4096932 or gnl_DSMZ_unitig_0_quiver_consensus_4192410_4190968 or gnl_DSMZ_unitig_0_quiver_consensus_4339104_4340543 or gnl_DSMZ_unitig_0_quiver_consensus_5575875_5574460 or gnl_DSMZ_unitig_0_quiver_consensus_6231957_6233459 or gnl_DSMZ_unitig_0_quiver_consensus_6529508_6530965 or gnl_DSMZ_unitig_0_quiver_consensus_6630116_6631471 or gnl_DSMZ_unitig_0_quiver_consensus_6859512_6858040.
- H2O + NAD + 4-Aminobutanal → 2 H+ + NADH + GABA in the cytosol. 4-aminobutanal:NAD+ 1-oxidoreductase (EC 1.2.1.19, 1.5.1.35), encoded by gnl_DSMZ_unitig_0_quiver_consensus_1266793_1265372 or gnl_DSMZ_unitig_0_quiver_consensus_1271596_1270181 or gnl_DSMZ_unitig_0_quiver_consensus_2336076_2337554 or gnl_DSMZ_unitig_0_quiver_consensus_240730_242166 or gnl_DSMZ_unitig_0_quiver_consensus_2675802_2677316 or gnl_DSMZ_unitig_0_quiver_consensus_3129301_3130752 or gnl_DSMZ_unitig_0_quiver_consensus_3474543_3475964 or gnl_DSMZ_unitig_0_quiver_consensus_3929091_3930542 or gnl_DSMZ_unitig_0_quiver_consensus_398718_397255 or gnl_DSMZ_unitig_0_quiver_consensus_4062040_4060589 or gnl_DSMZ_unitig_0_quiver_consensus_4098407_4096932 or gnl_DSMZ_unitig_0_quiver_consensus_4192410_4190968 or gnl_DSMZ_unitig_0_quiver_consensus_4339104_4340543 or gnl_DSMZ_unitig_0_quiver_consensus_5575875_5574460 or gnl_DSMZ_unitig_0_quiver_consensus_5932829_5931387 or gnl_DSMZ_unitig_0_quiver_consensus_6231957_6233459 or gnl_DSMZ_unitig_0_quiver_consensus_6529508_6530965 or gnl_DSMZ_unitig_0_quiver_consensus_6630116_6631471 or gnl_DSMZ_unitig_0_quiver_consensus_6859512_6858040.
- H2O + NAD + Indoleacetaldehyde ⇌ 2 H+ + NADH + Indoleacetate in the cytosol. Indole-3-acetaldehyde:NAD+ oxidoreductase (EC 1.2.1.3, 1.1.1.70), encoded by gnl_DSMZ_unitig_0_quiver_consensus_1266793_1265372 or gnl_DSMZ_unitig_0_quiver_consensus_1271596_1270181 or gnl_DSMZ_unitig_0_quiver_consensus_2336076_2337554 or gnl_DSMZ_unitig_0_quiver_consensus_240730_242166 or gnl_DSMZ_unitig_0_quiver_consensus_2675802_2677316 or gnl_DSMZ_unitig_0_quiver_consensus_3129301_3130752 or gnl_DSMZ_unitig_0_quiver_consensus_3474543_3475964 or gnl_DSMZ_unitig_0_quiver_consensus_3929091_3930542 or gnl_DSMZ_unitig_0_quiver_consensus_398718_397255 or gnl_DSMZ_unitig_0_quiver_consensus_4062040_4060589 or gnl_DSMZ_unitig_0_quiver_consensus_4098407_4096932 or gnl_DSMZ_unitig_0_quiver_consensus_4192410_4190968 or gnl_DSMZ_unitig_0_quiver_consensus_4339104_4340543 or gnl_DSMZ_unitig_0_quiver_consensus_5575875_5574460 or gnl_DSMZ_unitig_0_quiver_consensus_6231957_6233459 or gnl_DSMZ_unitig_0_quiver_consensus_6529508_6530965 or gnl_DSMZ_unitig_0_quiver_consensus_6630116_6631471 or gnl_DSMZ_unitig_0_quiver_consensus_6859512_6858040.
- H2O + NAD + 2-Propyn-1-al ⇌ 2 H+ + NADH + Propynoate in the cytosol. 2-Propyn-1-al:NAD+ oxidoreductase (EC 1.2.1.3, 1.1.1.70), encoded by gnl_DSMZ_unitig_0_quiver_consensus_1266793_1265372 or gnl_DSMZ_unitig_0_quiver_consensus_1271596_1270181 or gnl_DSMZ_unitig_0_quiver_consensus_2336076_2337554 or gnl_DSMZ_unitig_0_quiver_consensus_240730_242166 or gnl_DSMZ_unitig_0_quiver_consensus_2675802_2677316 or gnl_DSMZ_unitig_0_quiver_consensus_3129301_3130752 or gnl_DSMZ_unitig_0_quiver_consensus_3474543_3475964 or gnl_DSMZ_unitig_0_quiver_consensus_3929091_3930542 or gnl_DSMZ_unitig_0_quiver_consensus_398718_397255 or gnl_DSMZ_unitig_0_quiver_consensus_4062040_4060589 or gnl_DSMZ_unitig_0_quiver_consensus_4098407_4096932 or gnl_DSMZ_unitig_0_quiver_consensus_4192410_4190968 or gnl_DSMZ_unitig_0_quiver_consensus_4339104_4340543 or gnl_DSMZ_unitig_0_quiver_consensus_5575875_5574460 or gnl_DSMZ_unitig_0_quiver_consensus_6231957_6233459 or gnl_DSMZ_unitig_0_quiver_consensus_6529508_6530965 or gnl_DSMZ_unitig_0_quiver_consensus_6630116_6631471 or gnl_DSMZ_unitig_0_quiver_consensus_6859512_6858040.
- 2 H2O + NAD + Glucurone → 3 H+ + NADH + D-Glucarate in the cytosol. D-Glucuronolactone:NAD+ oxidoreductase (EC 1.2.1.3, 1.1.1.70), encoded by gnl_DSMZ_unitig_0_quiver_consensus_1266793_1265372 or gnl_DSMZ_unitig_0_quiver_consensus_1271596_1270181 or gnl_DSMZ_unitig_0_quiver_consensus_2336076_2337554 or gnl_DSMZ_unitig_0_quiver_consensus_240730_242166 or gnl_DSMZ_unitig_0_quiver_consensus_2675802_2677316 or gnl_DSMZ_unitig_0_quiver_consensus_3129301_3130752 or gnl_DSMZ_unitig_0_quiver_consensus_3474543_3475964 or gnl_DSMZ_unitig_0_quiver_consensus_3929091_3930542 or gnl_DSMZ_unitig_0_quiver_consensus_398718_397255 or gnl_DSMZ_unitig_0_quiver_consensus_4062040_4060589 or gnl_DSMZ_unitig_0_quiver_consensus_4098407_4096932 or gnl_DSMZ_unitig_0_quiver_consensus_4192410_4190968 or gnl_DSMZ_unitig_0_quiver_consensus_4339104_4340543 or gnl_DSMZ_unitig_0_quiver_consensus_5575875_5574460 or gnl_DSMZ_unitig_0_quiver_consensus_6231957_6233459 or gnl_DSMZ_unitig_0_quiver_consensus_6529508_6530965 or gnl_DSMZ_unitig_0_quiver_consensus_6630116_6631471 or gnl_DSMZ_unitig_0_quiver_consensus_6859512_6858040.
- H2O + NAD + 4-Trimethylammoniobutanal ⇌ 2 H+ + NADH + gamma-butyrobetaine in the cytosol. 4-Trimethylammoniobutanal:NAD+ 1-oxidoreductase (EC 1.2.1.47), encoded by gnl_DSMZ_unitig_0_quiver_consensus_1266793_1265372 or gnl_DSMZ_unitig_0_quiver_consensus_1271599_1270178 or gnl_DSMZ_unitig_0_quiver_consensus_2336076_2337554 or gnl_DSMZ_unitig_0_quiver_consensus_240730_242166 or gnl_DSMZ_unitig_0_quiver_consensus_2675802_2677316 or gnl_DSMZ_unitig_0_quiver_consensus_3129301_3130752 or gnl_DSMZ_unitig_0_quiver_consensus_3474543_3475964 or gnl_DSMZ_unitig_0_quiver_consensus_3929091_3930542 or gnl_DSMZ_unitig_0_quiver_consensus_398703_397282 or gnl_DSMZ_unitig_0_quiver_consensus_4062040_4060589 or gnl_DSMZ_unitig_0_quiver_consensus_4098407_4096932 or gnl_DSMZ_unitig_0_quiver_consensus_4192410_4190968 or gnl_DSMZ_unitig_0_quiver_consensus_4339101_4340543 or gnl_DSMZ_unitig_0_quiver_consensus_4456539_4457882 or gnl_DSMZ_unitig_0_quiver_consensus_5575875_5574460 or gnl_DSMZ_unitig_0_quiver_consensus_5932829_5931387 or gnl_DSMZ_unitig_0_quiver_consensus_6231957_6233459 or gnl_DSMZ_unitig_0_quiver_consensus_6529508_6530965 or gnl_DSMZ_unitig_0_quiver_consensus_6630116_6631471 or gnl_DSMZ_unitig_0_quiver_consensus_6859512_6858040 or gnl_DSMZ_unitig_0_quiver_consensus_839521_840966.
- H2O + NAD + Protocatechuatealdehyde ⇌ 2 H+ + NADH + Homoprotocatechuate in the cytosol. 3,4-Dihydroxyphenylacetaldehyde:NAD+ oxidoreductase (EC 1.2.1.5), encoded by gnl_DSMZ_unitig_0_quiver_consensus_1266850_1265372 or gnl_DSMZ_unitig_0_quiver_consensus_1271596_1270181 or gnl_DSMZ_unitig_0_quiver_consensus_2336076_2337554 or gnl_DSMZ_unitig_0_quiver_consensus_240730_242166 or gnl_DSMZ_unitig_0_quiver_consensus_2675802_2677316 or gnl_DSMZ_unitig_0_quiver_consensus_3129301_3130752 or gnl_DSMZ_unitig_0_quiver_consensus_3474489_3475952 or gnl_DSMZ_unitig_0_quiver_consensus_3929091_3930542 or gnl_DSMZ_unitig_0_quiver_consensus_398703_397282 or gnl_DSMZ_unitig_0_quiver_consensus_4062040_4060589 or gnl_DSMZ_unitig_0_quiver_consensus_4098407_4096932 or gnl_DSMZ_unitig_0_quiver_consensus_4192410_4190962 or gnl_DSMZ_unitig_0_quiver_consensus_4339104_4340543 or gnl_DSMZ_unitig_0_quiver_consensus_5575875_5574460 or gnl_DSMZ_unitig_0_quiver_consensus_5932829_5931387 or gnl_DSMZ_unitig_0_quiver_consensus_6231957_6233459 or gnl_DSMZ_unitig_0_quiver_consensus_6529499_6530944 or gnl_DSMZ_unitig_0_quiver_consensus_6630116_6631471 or gnl_DSMZ_unitig_0_quiver_consensus_6859512_6858040.
- H2O + NAD + 3-Oxo-2-methylpropanoate ⇌ 2 H+ + NADH + Methylmalonate in the cytosol. (S)-Methylmalonate semialdehyde:NAD+ oxidoreductase (EC 1.2.1.3, 1.1.1.70), encoded by gnl_DSMZ_unitig_0_quiver_consensus_1266793_1265372 or gnl_DSMZ_unitig_0_quiver_consensus_1271596_1270181 or gnl_DSMZ_unitig_0_quiver_consensus_2336076_2337554 or gnl_DSMZ_unitig_0_quiver_consensus_240730_242166 or gnl_DSMZ_unitig_0_quiver_consensus_2675802_2677316 or gnl_DSMZ_unitig_0_quiver_consensus_3129301_3130752 or gnl_DSMZ_unitig_0_quiver_consensus_3474543_3475964 or gnl_DSMZ_unitig_0_quiver_consensus_3929091_3930542 or gnl_DSMZ_unitig_0_quiver_consensus_398718_397255 or gnl_DSMZ_unitig_0_quiver_consensus_4062040_4060589 or gnl_DSMZ_unitig_0_quiver_consensus_4098407_4096932 or gnl_DSMZ_unitig_0_quiver_consensus_4192410_4190968 or gnl_DSMZ_unitig_0_quiver_consensus_4339104_4340543 or gnl_DSMZ_unitig_0_quiver_consensus_5575875_5574460 or gnl_DSMZ_unitig_0_quiver_consensus_6231957_6233459 or gnl_DSMZ_unitig_0_quiver_consensus_6529508_6530965 or gnl_DSMZ_unitig_0_quiver_consensus_6630116_6631471 or gnl_DSMZ_unitig_0_quiver_consensus_6859512_6858040.
- H2O + NAD + Imidazole acetaldehyde ⇌ 2 H+ + NADH + 4-Imidazoleacetate in the cytosol. Imidazole acetaldehyde:NAD+ oxidoreductase (EC 1.2.1.3, 1.1.1.70), encoded by gnl_DSMZ_unitig_0_quiver_consensus_1266793_1265372 or gnl_DSMZ_unitig_0_quiver_consensus_1271596_1270181 or gnl_DSMZ_unitig_0_quiver_consensus_2336076_2337554 or gnl_DSMZ_unitig_0_quiver_consensus_240730_242166 or gnl_DSMZ_unitig_0_quiver_consensus_2675802_2677316 or gnl_DSMZ_unitig_0_quiver_consensus_3129301_3130752 or gnl_DSMZ_unitig_0_quiver_consensus_3474543_3475964 or gnl_DSMZ_unitig_0_quiver_consensus_3929091_3930542 or gnl_DSMZ_unitig_0_quiver_consensus_398718_397255 or gnl_DSMZ_unitig_0_quiver_consensus_4062040_4060589 or gnl_DSMZ_unitig_0_quiver_consensus_4098407_4096932 or gnl_DSMZ_unitig_0_quiver_consensus_4192410_4190968 or gnl_DSMZ_unitig_0_quiver_consensus_4339104_4340543 or gnl_DSMZ_unitig_0_quiver_consensus_5575875_5574460 or gnl_DSMZ_unitig_0_quiver_consensus_6231957_6233459 or gnl_DSMZ_unitig_0_quiver_consensus_6529508_6530965 or gnl_DSMZ_unitig_0_quiver_consensus_6630116_6631471 or gnl_DSMZ_unitig_0_quiver_consensus_6859512_6858040.
- H2O + NAD + 3alpha,7alpha-Dihydroxy-5beta-cholestan-26-al ⇌ 2 H+ + NADH + 3alpha,7alpha-Dihydroxy-5beta-cholestanate in the cytosol. 3alpha,7alpha-Dihydroxy-5beta-cholestan-26-al:NAD+ oxidoreductase (EC 1.2.1.3, 1.1.1.70), encoded by gnl_DSMZ_unitig_0_quiver_consensus_1266793_1265372 or gnl_DSMZ_unitig_0_quiver_consensus_1271596_1270181 or gnl_DSMZ_unitig_0_quiver_consensus_2336076_2337554 or gnl_DSMZ_unitig_0_quiver_consensus_240730_242166 or gnl_DSMZ_unitig_0_quiver_consensus_2675802_2677316 or gnl_DSMZ_unitig_0_quiver_consensus_3129301_3130752 or gnl_DSMZ_unitig_0_quiver_consensus_3474543_3475964 or gnl_DSMZ_unitig_0_quiver_consensus_3929091_3930542 or gnl_DSMZ_unitig_0_quiver_consensus_398718_397255 or gnl_DSMZ_unitig_0_quiver_consensus_4062040_4060589 or gnl_DSMZ_unitig_0_quiver_consensus_4098407_4096932 or gnl_DSMZ_unitig_0_quiver_consensus_4192410_4190968 or gnl_DSMZ_unitig_0_quiver_consensus_4339104_4340543 or gnl_DSMZ_unitig_0_quiver_consensus_5575875_5574460 or gnl_DSMZ_unitig_0_quiver_consensus_6231957_6233459 or gnl_DSMZ_unitig_0_quiver_consensus_6529508_6530965 or gnl_DSMZ_unitig_0_quiver_consensus_6630116_6631471 or gnl_DSMZ_unitig_0_quiver_consensus_6859512_6858040.
- H2O + NAD + 3,4-Dihydroxymandelaldehyde ⇌ 2 H+ + NADH + Dihydroxymandelic acid in the cytosol. 3,4-Dihydroxymandelaldehyde:NAD+ oxidoreductase (EC 1.2.1.5), encoded by gnl_DSMZ_unitig_0_quiver_consensus_1266793_1265372 or gnl_DSMZ_unitig_0_quiver_consensus_1271596_1270181 or gnl_DSMZ_unitig_0_quiver_consensus_2336076_2337554 or gnl_DSMZ_unitig_0_quiver_consensus_240730_242166 or gnl_DSMZ_unitig_0_quiver_consensus_2675802_2677316 or gnl_DSMZ_unitig_0_quiver_consensus_3129301_3130752 or gnl_DSMZ_unitig_0_quiver_consensus_3474489_3475952 or gnl_DSMZ_unitig_0_quiver_consensus_3929091_3930542 or gnl_DSMZ_unitig_0_quiver_consensus_398703_397282 or gnl_DSMZ_unitig_0_quiver_consensus_4062040_4060589 or gnl_DSMZ_unitig_0_quiver_consensus_4098407_4096932 or gnl_DSMZ_unitig_0_quiver_consensus_4192410_4190968 or gnl_DSMZ_unitig_0_quiver_consensus_4339104_4340543 or gnl_DSMZ_unitig_0_quiver_consensus_5575875_5574460 or gnl_DSMZ_unitig_0_quiver_consensus_5932850_5931411 or gnl_DSMZ_unitig_0_quiver_consensus_6231957_6233459 or gnl_DSMZ_unitig_0_quiver_consensus_6529508_6530965 or gnl_DSMZ_unitig_0_quiver_consensus_6630116_6631471 or gnl_DSMZ_unitig_0_quiver_consensus_6859512_6858040.
- H2O + NAD + 3-Methoxy-4-hydroxyphenylglycolaldehyde ⇌ 2 H+ + NADH + Vanillylmandelic acid in the cytosol. 3-Methoxy-4-hydroxyphenylglycolaldehyde:NAD+ oxidoreductase (EC 1.2.1.5), encoded by gnl_DSMZ_unitig_0_quiver_consensus_1266793_1265372 or gnl_DSMZ_unitig_0_quiver_consensus_1271596_1270181 or gnl_DSMZ_unitig_0_quiver_consensus_2336076_2337554 or gnl_DSMZ_unitig_0_quiver_consensus_240730_242166 or gnl_DSMZ_unitig_0_quiver_consensus_2675802_2677316 or gnl_DSMZ_unitig_0_quiver_consensus_3129301_3130752 or gnl_DSMZ_unitig_0_quiver_consensus_3474489_3475952 or gnl_DSMZ_unitig_0_quiver_consensus_3929091_3930542 or gnl_DSMZ_unitig_0_quiver_consensus_398703_397282 or gnl_DSMZ_unitig_0_quiver_consensus_4062040_4060589 or gnl_DSMZ_unitig_0_quiver_consensus_4098407_4096932 or gnl_DSMZ_unitig_0_quiver_consensus_4192410_4190968 or gnl_DSMZ_unitig_0_quiver_consensus_4339104_4340543 or gnl_DSMZ_unitig_0_quiver_consensus_5575875_5574460 or gnl_DSMZ_unitig_0_quiver_consensus_5932850_5931411 or gnl_DSMZ_unitig_0_quiver_consensus_6231957_6233459 or gnl_DSMZ_unitig_0_quiver_consensus_6529508_6530965 or gnl_DSMZ_unitig_0_quiver_consensus_6630116_6631471 or gnl_DSMZ_unitig_0_quiver_consensus_6859512_6858040.
- H2O + NAD + 5-Hydroxyindoleacetaldehyde ⇌ 2 H+ + NADH + 5-Hydroxyindoleacetate in the cytosol. 5-Hydroxyindoleacetaldehyde:NAD+ oxidoreductase (EC 1.2.1.3, 1.1.1.70), encoded by gnl_DSMZ_unitig_0_quiver_consensus_1266793_1265372 or gnl_DSMZ_unitig_0_quiver_consensus_1271596_1270181 or gnl_DSMZ_unitig_0_quiver_consensus_2336076_2337554 or gnl_DSMZ_unitig_0_quiver_consensus_240730_242166 or gnl_DSMZ_unitig_0_quiver_consensus_2675802_2677316 or gnl_DSMZ_unitig_0_quiver_consensus_3129301_3130752 or gnl_DSMZ_unitig_0_quiver_consensus_3474543_3475964 or gnl_DSMZ_unitig_0_quiver_consensus_3929091_3930542 or gnl_DSMZ_unitig_0_quiver_consensus_398718_397255 or gnl_DSMZ_unitig_0_quiver_consensus_4062040_4060589 or gnl_DSMZ_unitig_0_quiver_consensus_4098407_4096932 or gnl_DSMZ_unitig_0_quiver_consensus_4192410_4190968 or gnl_DSMZ_unitig_0_quiver_consensus_4339104_4340543 or gnl_DSMZ_unitig_0_quiver_consensus_5575875_5574460 or gnl_DSMZ_unitig_0_quiver_consensus_6231957_6233459 or gnl_DSMZ_unitig_0_quiver_consensus_6529508_6530965 or gnl_DSMZ_unitig_0_quiver_consensus_6630116_6631471 or gnl_DSMZ_unitig_0_quiver_consensus_6859512_6858040.
- H2O + NAD + N4-Acetylaminobutanal ⇌ 2 H+ + NADH + 4-Acetamidobutanoate in the cytosol. N4-Acetylaminobutanal:NAD+ oxidoreductase (EC 1.2.1.3, 1.1.1.70), encoded by gnl_DSMZ_unitig_0_quiver_consensus_1266793_1265372 or gnl_DSMZ_unitig_0_quiver_consensus_1271596_1270181 or gnl_DSMZ_unitig_0_quiver_consensus_2336076_2337554 or gnl_DSMZ_unitig_0_quiver_consensus_240730_242166 or gnl_DSMZ_unitig_0_quiver_consensus_2675802_2677316 or gnl_DSMZ_unitig_0_quiver_consensus_3129301_3130752 or gnl_DSMZ_unitig_0_quiver_consensus_3474543_3475964 or gnl_DSMZ_unitig_0_quiver_consensus_3929091_3930542 or gnl_DSMZ_unitig_0_quiver_consensus_398718_397255 or gnl_DSMZ_unitig_0_quiver_consensus_4062040_4060589 or gnl_DSMZ_unitig_0_quiver_consensus_4098407_4096932 or gnl_DSMZ_unitig_0_quiver_consensus_4192410_4190968 or gnl_DSMZ_unitig_0_quiver_consensus_4339104_4340543 or gnl_DSMZ_unitig_0_quiver_consensus_5575875_5574460 or gnl_DSMZ_unitig_0_quiver_consensus_6231957_6233459 or gnl_DSMZ_unitig_0_quiver_consensus_6529508_6530965 or gnl_DSMZ_unitig_0_quiver_consensus_6630116_6631471 or gnl_DSMZ_unitig_0_quiver_consensus_6859512_6858040.
- H2O + NAD + 2-Chloroethanal ⇌ 2 H+ + NADH + Chloroacetic acid in the cytosol. Chloroacetaldehyde:NAD+ oxidoreductase (EC 1.2.1.3, 1.1.1.70), encoded by gnl_DSMZ_unitig_0_quiver_consensus_1266793_1265372 or gnl_DSMZ_unitig_0_quiver_consensus_1271596_1270181 or gnl_DSMZ_unitig_0_quiver_consensus_2336076_2337554 or gnl_DSMZ_unitig_0_quiver_consensus_240730_242166 or gnl_DSMZ_unitig_0_quiver_consensus_2675802_2677316 or gnl_DSMZ_unitig_0_quiver_consensus_3129301_3130752 or gnl_DSMZ_unitig_0_quiver_consensus_3474543_3475964 or gnl_DSMZ_unitig_0_quiver_consensus_3929091_3930542 or gnl_DSMZ_unitig_0_quiver_consensus_398718_397255 or gnl_DSMZ_unitig_0_quiver_consensus_4062040_4060589 or gnl_DSMZ_unitig_0_quiver_consensus_4098407_4096932 or gnl_DSMZ_unitig_0_quiver_consensus_4192410_4190968 or gnl_DSMZ_unitig_0_quiver_consensus_4339104_4340543 or gnl_DSMZ_unitig_0_quiver_consensus_5575875_5574460 or gnl_DSMZ_unitig_0_quiver_consensus_6231957_6233459 or gnl_DSMZ_unitig_0_quiver_consensus_6529508_6530965 or gnl_DSMZ_unitig_0_quiver_consensus_6630116_6631471 or gnl_DSMZ_unitig_0_quiver_consensus_6859512_6858040.
- Pyruvate + Taurine ⇌ L-Alanine + Sulfoacetaldehyde in the cytosol. taurine:pyruvate aminotransferase (EC 2.6.1.77), encoded by gnl_DSMZ_unitig_0_quiver_consensus_3129030_3127711 or gnl_DSMZ_unitig_0_quiver_consensus_3477472_3478725 or gnl_DSMZ_unitig_0_quiver_consensus_4095336_4094020 or gnl_DSMZ_unitig_0_quiver_consensus_6698150_6696843.
- H2O + NAD + Perillaldehyde ⇌ 2 H+ + NADH + Perillic acid in the cytosol. Aldehyde:NAD+ oxidoreductase (EC 1.2.1.3, 1.1.1.70), encoded by gnl_DSMZ_unitig_0_quiver_consensus_1266793_1265372 or gnl_DSMZ_unitig_0_quiver_consensus_1271596_1270181 or gnl_DSMZ_unitig_0_quiver_consensus_2336076_2337554 or gnl_DSMZ_unitig_0_quiver_consensus_240730_242166 or gnl_DSMZ_unitig_0_quiver_consensus_2675802_2677316 or gnl_DSMZ_unitig_0_quiver_consensus_3129301_3130752 or gnl_DSMZ_unitig_0_quiver_consensus_3474543_3475964 or gnl_DSMZ_unitig_0_quiver_consensus_3929091_3930542 or gnl_DSMZ_unitig_0_quiver_consensus_398718_397255 or gnl_DSMZ_unitig_0_quiver_consensus_4062040_4060589 or gnl_DSMZ_unitig_0_quiver_consensus_4098407_4096932 or gnl_DSMZ_unitig_0_quiver_consensus_4192410_4190968 or gnl_DSMZ_unitig_0_quiver_consensus_4339104_4340543 or gnl_DSMZ_unitig_0_quiver_consensus_5575875_5574460 or gnl_DSMZ_unitig_0_quiver_consensus_6231957_6233459 or gnl_DSMZ_unitig_0_quiver_consensus_6529508_6530965 or gnl_DSMZ_unitig_0_quiver_consensus_6630116_6631471 or gnl_DSMZ_unitig_0_quiver_consensus_6859512_6858040.
- H2O + NAD + octanal ⇌ 2 H+ + NADH + octanoate in the cytosol. 1-octanal dehydrogenase (NAD+) (EC 1.2.1.3, 1.1.1.70), encoded by gnl_DSMZ_unitig_0_quiver_consensus_1266793_1265372 or gnl_DSMZ_unitig_0_quiver_consensus_1271596_1270181 or gnl_DSMZ_unitig_0_quiver_consensus_2336076_2337554 or gnl_DSMZ_unitig_0_quiver_consensus_240730_242166 or gnl_DSMZ_unitig_0_quiver_consensus_2675802_2677316 or gnl_DSMZ_unitig_0_quiver_consensus_3129301_3130752 or gnl_DSMZ_unitig_0_quiver_consensus_3474543_3475964 or gnl_DSMZ_unitig_0_quiver_consensus_3929091_3930542 or gnl_DSMZ_unitig_0_quiver_consensus_398718_397255 or gnl_DSMZ_unitig_0_quiver_consensus_4062040_4060589 or gnl_DSMZ_unitig_0_quiver_consensus_4098407_4096932 or gnl_DSMZ_unitig_0_quiver_consensus_4192410_4190968 or gnl_DSMZ_unitig_0_quiver_consensus_4339104_4340543 or gnl_DSMZ_unitig_0_quiver_consensus_5575875_5574460 or gnl_DSMZ_unitig_0_quiver_consensus_6231957_6233459 or gnl_DSMZ_unitig_0_quiver_consensus_6529508_6530965 or gnl_DSMZ_unitig_0_quiver_consensus_6630116_6631471 or gnl_DSMZ_unitig_0_quiver_consensus_6859512_6858040.
- H2O + NAD + 1-Octanal ⇌ 2 H+ + NADH + octanoate in the cytosol. fatty aldehyde dehydrogenase (EC 1.2.1.3, 1.1.1.70), encoded by gnl_DSMZ_unitig_0_quiver_consensus_1266793_1265372 or gnl_DSMZ_unitig_0_quiver_consensus_1271596_1270181 or gnl_DSMZ_unitig_0_quiver_consensus_2336076_2337554 or gnl_DSMZ_unitig_0_quiver_consensus_240730_242166 or gnl_DSMZ_unitig_0_quiver_consensus_2675802_2677316 or gnl_DSMZ_unitig_0_quiver_consensus_3129301_3130752 or gnl_DSMZ_unitig_0_quiver_consensus_3474543_3475964 or gnl_DSMZ_unitig_0_quiver_consensus_3929091_3930542 or gnl_DSMZ_unitig_0_quiver_consensus_398718_397255 or gnl_DSMZ_unitig_0_quiver_consensus_4062040_4060589 or gnl_DSMZ_unitig_0_quiver_consensus_4098407_4096932 or gnl_DSMZ_unitig_0_quiver_consensus_4192410_4190968 or gnl_DSMZ_unitig_0_quiver_consensus_4339104_4340543 or gnl_DSMZ_unitig_0_quiver_consensus_5575875_5574460 or gnl_DSMZ_unitig_0_quiver_consensus_6231957_6233459 or gnl_DSMZ_unitig_0_quiver_consensus_6529508_6530965 or gnl_DSMZ_unitig_0_quiver_consensus_6630116_6631471 or gnl_DSMZ_unitig_0_quiver_consensus_6859512_6858040.
- H2O + NAD + 3-Butyn-1-al ⇌ 2 H+ + NADH + 3-Butynoate in the cytosol. 3-Butyn-1-al:NAD+ oxidoreductase (EC 1.2.1.3, 1.1.1.70), encoded by gnl_DSMZ_unitig_0_quiver_consensus_1266793_1265372 or gnl_DSMZ_unitig_0_quiver_consensus_1271596_1270181 or gnl_DSMZ_unitig_0_quiver_consensus_2336076_2337554 or gnl_DSMZ_unitig_0_quiver_consensus_240730_242166 or gnl_DSMZ_unitig_0_quiver_consensus_2675802_2677316 or gnl_DSMZ_unitig_0_quiver_consensus_3129301_3130752 or gnl_DSMZ_unitig_0_quiver_consensus_3474543_3475964 or gnl_DSMZ_unitig_0_quiver_consensus_3929091_3930542 or gnl_DSMZ_unitig_0_quiver_consensus_398718_397255 or gnl_DSMZ_unitig_0_quiver_consensus_4062040_4060589 or gnl_DSMZ_unitig_0_quiver_consensus_4098407_4096932 or gnl_DSMZ_unitig_0_quiver_consensus_4192410_4190968 or gnl_DSMZ_unitig_0_quiver_consensus_4339104_4340543 or gnl_DSMZ_unitig_0_quiver_consensus_5575875_5574460 or gnl_DSMZ_unitig_0_quiver_consensus_6231957_6233459 or gnl_DSMZ_unitig_0_quiver_consensus_6529508_6530965 or gnl_DSMZ_unitig_0_quiver_consensus_6630116_6631471 or gnl_DSMZ_unitig_0_quiver_consensus_6859512_6858040.